Lysine biosynthesis in an organism or community that the file does not name
Subsystem of Model Exported from COBRA Toolbox (ashi198/GSMM_internship), a genome-scale metabolic model of an organism or community that the file does not name. It holds 22 reactions and 22 genes.
The model file names no subsystems; reactions are grouped by the subsystem or pathway that their identifiers have in BiGG, VMH, KEGG or MetaCyc, so a group may be only a fragment of its pathway.

1. N6-(L-1,3-Dicarboxypropyl)-L-lysine:NAD+ oxidoreductase (L-lysine-forming)
   H2O + NAD+ + N6-(L-1,3-Dicarboxypropyl)-L-lysine <=> NADH + 2-Oxoglutarate + L-Lysine + H+  (unknownCompartment1)
   Genes: COBRAProtein136 [WP_102297502.1]
   Note: Included by getKEGGModelForOrganism (using HMMs)

2. acetyl-CoA:2-oxoglutarate C-acetyltransferase (thioester-hydrolysing, carboxymethyl forming)
   H2O + Acetyl-CoA + 2-Oxoglutarate <=> CoA + (R)-2-Hydroxybutane-1,2,4-tricarboxylate  (unknownCompartment1)
   Genes: COBRAProtein494 [WP_102298543.1]
   Note: Included by getKEGGModelForOrganism (using HMMs)

3. (R)-2-hydroxybutane-1,2,4-tricarboxylate hydro-lyase
   (R)-2-Hydroxybutane-1,2,4-tricarboxylate <=> H2O + (Z)-But-1-ene-1,2,4-tricarboxylate  (unknownCompartment1)
   Genes: COBRAProtein512 [WP_102298538.1]
   Note: Included by getKEGGModelForOrganism (using HMMs)

4. Homoisocitrate hydro-lyase
   Homoisocitrate <=> H2O + (Z)-But-1-ene-1,2,4-tricarboxylate  (unknownCompartment1)
   Genes: COBRAProtein512 [WP_102298538.1]
   Note: Included by getKEGGModelForOrganism (using HMMs)

5. L-2-aminoadipate:2-oxoglutarate aminotransferase
   2-Oxoglutarate + L-2-Aminoadipate <=> L-Glutamate + 2-Oxoadipate  (unknownCompartment1)
   Genes: COBRAProtein268 [WP_102299810.1]
   Note: Included by getKEGGModelForOrganism (using HMMs)

6. N-Succinyl-L-2,6-diaminoheptanedioate:2-oxoglutarate amino-transferase
   2-Oxoglutarate + N-Succinyl-LL-2,6-diaminoheptanedioate <=> L-Glutamate + N-Succinyl-2-L-amino-6-oxoheptanedioate  (unknownCompartment1)
   Genes: COBRAProtein275 [WP_012604934.1]
   Note: Included by getKEGGModelForOrganism (using HMMs)

7. LysW-gamma-L-lysine:2-oxoglutarate 6-aminotransferase
   L-Glutamate + LysW-gamma-L-alpha-aminoadipate 6-semialdehyde <=> 2-Oxoglutarate + LysW-gamma-L-lysine  (unknownCompartment1)
   Genes: COBRAProtein275 [WP_012604934.1]
   Note: Included by getKEGGModelForOrganism (using HMMs)

8. LysW-gamma-L-lysine amidohydrolase
   H2O + LysW-gamma-L-lysine <=> L-Lysine + alpha-Aminoadipate carrier protein LysW  (unknownCompartment1)
   Genes: COBRAProtein418 [WP_102297128.1]
   Note: Included by getKEGGModelForOrganism (using HMMs)

9. meso-2,6-diaminoheptanedioate carboxy-lyase (L-lysine-forming)
   meso-2,6-Diaminoheptanedioate <=> CO2 + L-Lysine  (unknownCompartment1)
   Genes: COBRAProtein8 [WP_017106798.1] or COBRAProtein322 [WP_235800407.1] or COBRAProtein460 [WP_009848209.1]
   Note: Included by getKEGGModelForOrganism (using HMMs)

10. LysW:L-2-aminoadipate ligase (ADP-forming);
   ATP + L-2-Aminoadipate + alpha-Aminoadipate carrier protein LysW <=> ADP + Orthophosphate + LysW-gamma-L-alpha-aminoadipate  (unknownCompartment1)
   Genes: COBRAProtein625 [WP_012601042.1]
   Note: Included by getKEGGModelForOrganism (using HMMs)

11. ATP:LysW-gamma-L-alpha-aminoadipate 6-phosphotransferase
   ATP + LysW-gamma-L-alpha-aminoadipate <=> ADP + LysW-gamma-L-alpha-aminoadipyl 6-phosphate  (unknownCompartment1)
   Genes: COBRAProtein324 [WP_065104133.1]
   Note: Included by getKEGGModelForOrganism (using HMMs)

12. LysW-gamma-L-alpha-aminoadipate 6-semialdehyde:NADP+ 6-oxidoreductase (phosphorylating)
   NADPH + H+ + LysW-gamma-L-alpha-aminoadipyl 6-phosphate <=> NADP+ + Orthophosphate + LysW-gamma-L-alpha-aminoadipate 6-semialdehyde  (unknownCompartment1)
   Genes: COBRAProtein97 [WP_017099991.1]
   Note: Included by getKEGGModelForOrganism (using HMMs)

13. Succinyl-CoA:2,3,4,5-tetrahydropyridine-2,6-dicarboxylate N-succinyltransferase
   H2O + Succinyl-CoA + 2,3,4,5-Tetrahydrodipicolinate <=> CoA + N-Succinyl-2-L-amino-6-oxoheptanedioate  (unknownCompartment1)
   Genes: COBRAProtein218 [WP_017110231.1]
   Note: Included by getKEGGModelForOrganism (using HMMs)

14. (1R,2S)-1-hydroxybutane-1,2,4-tricarboxylate:NAD+ oxidoreductase (decarboxylating);
   NAD+ + Homoisocitrate <=> NADH + CO2 + H+ + 2-Oxoadipate  (unknownCompartment1)
   Genes: COBRAProtein43 [WP_102298541.1]
   Note: Included by getKEGGModelForOrganism (using HMMs)

15. N6-Acetyl-LL-2,6-diaminoheptanedioate amidohydrolase
   H2O + N6-Acetyl-LL-2,6-diaminoheptanedioate <=> Acetate + LL-2,6-Diaminoheptanedioate  (unknownCompartment1)
   Genes: COBRAProtein421 [WP_102297830.1] or COBRAProtein422 [WP_102296996.1]
   Note: Included by getKEGGModelForOrganism (using HMMs)

16. N-Succinyl-LL-2,6-diaminoheptanedioate amidohydrolase
   H2O + N-Succinyl-LL-2,6-diaminoheptanedioate <=> Succinate + LL-2,6-Diaminoheptanedioate  (unknownCompartment1)
   Genes: COBRAProtein418 [WP_102297128.1]
   Note: Included by getKEGGModelForOrganism (using HMMs)

17. LL-2,6-Diaminoheptanedioate 2-epimerase
   LL-2,6-Diaminoheptanedioate <=> meso-2,6-Diaminoheptanedioate  (unknownCompartment1)
   Genes: COBRAProtein555 [WP_017104749.1]
   Note: Included by getKEGGModelForOrganism (using HMMs)

18. UDP-N-acetylmuramoyl-L-alanyl-D-glutamate:(L)-meso-2,6-diaminoheptanedioate gamma-ligase (ADP-forming);
   ATP + meso-2,6-Diaminoheptanedioate + UDP-N-acetylmuramoyl-L-alanyl-D-glutamate <=> ADP + Orthophosphate + UDP-N-acetylmuramoyl-L-alanyl-gamma-D-glutamyl-meso-2,6-diaminopimelate  (unknownCompartment1)
   Genes: COBRAProtein567 [WP_102298440.1]
   Note: Included by getKEGGModelForOrganism (using HMMs)

19. UDP-N-acetylmuramoyl-L-alanyl-D-glutamyl-meso-2,6-diaminoheptanedioate:D-alanyl-D-alanine ligase(ADP-forming)
   ATP + D-Alanyl-D-alanine + UDP-N-acetylmuramoyl-L-alanyl-gamma-D-glutamyl-meso-2,6-diaminopimelate <=> ADP + Orthophosphate + UDP-N-acetylmuramoyl-L-alanyl-D-glutamyl-6-carboxy-L-lysyl-D-alanyl-D-alanine  (unknownCompartment1)
   Genes: COBRAProtein553 [WP_198592815.1] or COBRAProtein566 [WP_102298443.1] or COBRAProtein567 [WP_102298440.1]
   Note: Included by getKEGGModelForOrganism (using HMMs)

20. 2,3,4,5-tetrahydrodipicolinate:NAD+ 4-oxidoreductase
   H2O + NAD+ + 2,3,4,5-Tetrahydrodipicolinate <=> NADH + H+ + (2S,4S)-4-Hydroxy-2,3,4,5-tetrahydrodipicolinate  (unknownCompartment1)
   Genes: COBRAProtein110 [WP_017106812.1]
   Note: Included by getKEGGModelForOrganism (using HMMs)

21. 2,3,4,5-tetrahydrodipicolinate:NADP+ 4-oxidoreductase
   H2O + NADP+ + 2,3,4,5-Tetrahydrodipicolinate <=> NADPH + H+ + (2S,4S)-4-Hydroxy-2,3,4,5-tetrahydrodipicolinate  (unknownCompartment1)
   Genes: COBRAProtein110 [WP_017106812.1]
   Note: Included by getKEGGModelForOrganism (using HMMs)

22. L-aspartate-4-semialdehyde hydro-lyase [adding pyruvate and cyclizing; (2S,4S)-4-hydroxy-2,3,4,5-tetrahydrodipicolinate-forming]
   Pyruvate + L-Aspartate 4-semialdehyde <=> H2O + (2S,4S)-4-Hydroxy-2,3,4,5-tetrahydrodipicolinate  (unknownCompartment1)
   Genes: COBRAProtein491 [WP_029223468.1]
   Note: Included by getKEGGModelForOrganism (using HMMs)

Genes: COBRAProtein494, COBRAProtein8, COBRAProtein322, COBRAProtein460, COBRAProtein136, COBRAProtein43, COBRAProtein268, COBRAProtein421, COBRAProtein422, COBRAProtein418, COBRAProtein555, COBRAProtein567, COBRAProtein512, COBRAProtein110, COBRAProtein218, COBRAProtein275, COBRAProtein553, COBRAProtein566, COBRAProtein625, COBRAProtein324, COBRAProtein97, COBRAProtein491